AGORA2 Staphylococcus aureus M0404: ROS detoxification
Organism: Staphylococcus aureus M0404
3 reactions and 8 genes.

reaction | equation | compartment | EC | gene rule | PMID
Superoxide Dismutase | 2 H+ + 2 superoxide => Hydrogen peroxide + O2 | cytosol | 1.15.1.1 | (B962_RS16950 or B962_RS10630) or (B962_RS10630 or B962_RS16950) | -
hydrogen peroxide reductase (thioredoxin) | Hydrogen peroxide + Reduced thioredoxin => 2 H2O + Oxidized thioredoxin | cytosol | 1.11.1.7 | B962_RS08255 or B962_RS15510 or B962_RS12630 or B962_RS06710 or B962_RS06740 | -
Hydrogen-Peroxide:Hydrogen-Peroxide Oxidoreductase Ec:1.11.1.6 | 2 Hydrogen peroxide => 2 H2O + O2 | cytosol | 1.11.1.6 | B962_RS09215 | -